One subsystem of KBase model GCF_000068585.1, a genome-scale metabolic model of Chlamydia trachomatis L2/434/Bu: 6 reactions and 3 genes.
The model file names no subsystems; reactions are grouped by the subsystem or pathway that their identifiers have in BiGG, VMH, KEGG or MetaCyc, so a group may be only a fragment of its pathway.

- NADP + 5-10-Methylenetetrahydrofolate <-> NADPH + 5-10-Methenyltetrahydrofolate in the cytosol. 5,10-methylenetetrahydrofolate:NADP+ oxidoreductase (EC 1.5.1.5), encoded by CTL0334.
- H2O + 5-10-Methenyltetrahydrofolate <-> H+ + 10-Formyltetrahydrofolate in the cytosol. 5,10-Methenyltetrahydrofolate 5-hydrolase(decyclizing) (EC 3.5.4.9), encoded by CTL0334.
- ATP + 5-Formyltetrahydrofolate -> ADP + Phosphate + 5-10-Methenyltetrahydrofolate in the cytosol. 5-Formyltetrahydrofolate cyclo-ligase (ADP-forming) (EC 6.3.3.2), encoded by CTL0017.
- NADP + Tetrahydrofolate <-> NADPH + H+ + Dihydrofolate in the cytosol. 5,6,7,8-Tetrahydrofolate:NADP+ oxidoreductase (EC 1.5.1.3), encoded by CTL0876.
- NADP + Dihydrofolate <-> NADPH + H+ + Folate in the cytosol. Dihydrofolate:NADP+ oxidoreductase (EC 1.5.1.3), encoded by CTL0876.
- NADH + H+ + 5-10-Methylenetetrahydrofolate -> NAD + 5-Methyltetrahydrofolate in the cytosol. 5-methyltetrahydrofolate:NAD+ oxidoreductase (EC 1.5.1.20), no gene assigned.

Subsystem: One carbon pool by folate